A KEGG organism pathway
Organism: Corynebacterium pseudotuberculosis FRC41 (Prokaryotes > Bacteria > Actinomycetota > Corynebacterium)
Projected from a reference pathway through KEGG orthologs, so not all of it need apply to this organism.

Reaction sequence 1:
Step 1: beta-D-Glucose 6-phosphate => D-Glucono-1,5-lactone 6-phosphate. beta-D-Glucose 6-phosphate + NADP+ <=> D-Glucono-1,5-lactone 6-phosphate + NADPH + H+ (R02736, EC 1.1.1.363, 1.1.1.49). Catalysed by glucose-6-phosphate 1-dehydrogenase: CPFRC_05550. Alternatively: beta-D-Glucose 6-phosphate + NAD+ <=> D-Glucono-1,5-lactone 6-phosphate + NADH + H+ (R10907, EC 1.1.1.363). Catalysed by glucose-6-phosphate 1-dehydrogenase: CPFRC_05550.
Step 2: D-Glucono-1,5-lactone 6-phosphate => 6-Phospho-D-gluconate. D-Glucono-1,5-lactone 6-phosphate + H2O <=> 6-Phospho-D-gluconate (R02035, EC 3.1.1.31). Catalysed by 6-phosphogluconolactonase: pgl (CPFRC_05560).
Step 3: 6-Phospho-D-gluconate => D-Ribulose 5-phosphate. 6-Phospho-D-gluconate + NADP+ <=> D-Ribulose 5-phosphate + CO2 + NADPH + H+ (R01528, EC 1.1.1.44). Catalysed by 6-phosphogluconate dehydrogenase: gndA (CPFRC_05075). Alternatively: 6-Phospho-D-gluconate + NAD+ <=> D-Ribulose 5-phosphate + CO2 + NADH + H+ (R10221, EC 1.1.1.343). Catalysed by 6-phosphogluconate dehydrogenase: gndA.
Step 4: D-Ribulose 5-phosphate <=> D-Xylulose 5-phosphate (R01529, EC 5.1.3.1). Catalysed by ribulose-phosphate 3-epimerase: rpe (CPFRC_05635).
Step 5: From the product of step 3: D-Ribulose 5-phosphate <=> D-Ribose 5-phosphate. D-Ribose 5-phosphate <=> D-Ribulose 5-phosphate (R01056, EC 5.3.1.6). Catalysed by ribose 5-phosphate isomerase B: CPFRC_08090.
Step 6: D-Ribose 5-phosphate + D-Xylulose 5-phosphate <=> Sedoheptulose 7-phosphate + D-Glyceraldehyde 3-phosphate. Sedoheptulose 7-phosphate + D-Glyceraldehyde 3-phosphate <=> D-Ribose 5-phosphate + D-Xylulose 5-phosphate (R01641, EC 2.2.1.1). Catalysed by transketolase: CPFRC_05540.
Step 7: Sedoheptulose 7-phosphate + D-Glyceraldehyde 3-phosphate <=> D-Erythrose 4-phosphate + D-Fructose 6-phosphate (R08575, EC 2.2.1.2). Catalysed by transaldolase: tal (CPFRC_05545).
Step 8: D-Erythrose 4-phosphate + D-Xylulose 5-phosphate <=> D-Fructose 6-phosphate + D-Glyceraldehyde 3-phosphate. D-Fructose 6-phosphate + D-Glyceraldehyde 3-phosphate <=> D-Erythrose 4-phosphate + D-Xylulose 5-phosphate (R01067, EC 2.2.1.1). Catalysed by transketolase: CPFRC_05540.
Step 9: D-Fructose 6-phosphate <=> alpha-D-Glucose 6-phosphate. alpha-D-Glucose 6-phosphate <=> D-Fructose 6-phosphate (R13199, EC 5.3.1.9). Catalysed by glucose-6-phosphate isomerase: CPFRC_03215.
Step 10: alpha-D-Glucose 6-phosphate <=> beta-D-Glucose 6-phosphate (R02739, EC 5.3.1.9). Catalysed by glucose-6-phosphate isomerase: CPFRC_03215.

Reaction sequence 2 (genes listed for only part of it):
Step 1: D-Ribulose 5-phosphate + Formaldehyde <=> D-arabino-Hex-3-ulose 6-phosphate. Reaction R05338. No gene is listed for this step.
Step 2: D-arabino-Hex-3-ulose 6-phosphate <=> D-Fructose 6-phosphate. Reaction R05339. No gene is listed for this step.
Step 3: D-Fructose 6-phosphate => D-Fructose 1,6-bisphosphate. ATP + D-Fructose 6-phosphate <=> ADP + D-Fructose 1,6-bisphosphate (R00756, EC 2.7.1.11). Catalysed by ATP-dependent phosphofructokinase / diphosphate-dependent phosphofructokinase: CPFRC_04420.
Step 4: D-Fructose 1,6-bisphosphate <=> D-Glyceraldehyde 3-phosphate. D-Fructose 1,6-bisphosphate <=> Glycerone phosphate + D-Glyceraldehyde 3-phosphate (R01068, EC 4.1.2.13). Catalysed by fructose-bisphosphate aldolase, class II: fbaA (CPFRC_09415).

Further reactions:
D-Ribose 5-phosphate <=> 5-Phospho-alpha-D-ribose 1-diphosphate. ATP + D-Ribose 5-phosphate <=> AMP + 5-Phospho-alpha-D-ribose 1-diphosphate (R01049, EC 2.7.6.1). Catalysed by ribose-phosphate pyrophosphokinase: CPFRC_03540.
D-Fructose 6-phosphate <=> D-Fructose 1,6-bisphosphate. Diphosphate + D-Fructose 6-phosphate <=> Orthophosphate + D-Fructose 1,6-bisphosphate (R00764, EC 2.7.1.90). Catalysed by ATP-dependent phosphofructokinase / diphosphate-dependent phosphofructokinase: CPFRC_04420.
D-Fructose 1,6-bisphosphate => D-Fructose 6-phosphate. D-Fructose 1,6-bisphosphate + H2O <=> D-Fructose 6-phosphate + Orthophosphate (R00762, EC 3.1.3.11). Catalysed by fructose-1,6-bisphosphatase II: glpX (CPFRC_03710).
alpha-D-Glucose 6-phosphate <=> beta-D-Fructose 6-phosphate (R02740, EC 5.3.1.9). Catalysed by glucose-6-phosphate isomerase: CPFRC_03215.
D-Gluconic acid => 6-Phospho-D-gluconate. ATP + D-Gluconic acid <=> ADP + 6-Phospho-D-gluconate (R01737, EC 2.7.1.12). Catalysed by gluconokinase: CPFRC_00725.
D-Ribose <=> D-Ribose 5-phosphate. ATP + D-Ribose <=> ADP + D-Ribose 5-phosphate (R01051, EC 2.7.1.15). Catalysed by ribokinase: CPFRC_02450.
alpha-D-Ribose 1-phosphate <=> D-Ribose 5-phosphate (R01057, EC 5.4.2.2). Catalysed by phosphoglucomutase: CPFRC_08515.
2-Deoxy-D-ribose 5-phosphate <=> D-Glyceraldehyde 3-phosphate. 2-Deoxy-D-ribose 5-phosphate <=> D-Glyceraldehyde 3-phosphate + Acetaldehyde (R01066, EC 4.1.2.4). Catalysed by deoxyribose-phosphate aldolase: CPFRC_00845, CPFRC_01275.
Deoxyribose <=> 2-Deoxy-D-ribose 5-phosphate. 2-Deoxy-D-ribose 5-phosphate + ADP <=> Deoxyribose + ATP (R02750, EC 2.7.1.15). Catalysed by ribokinase: CPFRC_02450.

This pathway is Pentose phosphate pathway - Corynebacterium pseudotuberculosis FRC41.
KEGG pathway cpu00030
Class: Metabolism > Carbohydrate metabolism

The pentose phosphate pathway is a process of glucose turnover that produces NADPH as reducing equivalents and pentoses as essential parts of nucleotides. There are two different phases in the pathway. One is irreversible oxidative phase in which glucose-6P is converted to ribulose-5P by oxidative decarboxylation, and NADPH is generated. The other is reversible non-oxidative phase in which phosphorylated sugars are interconverted to generate xylulose-5P, ribulose-5P, and ribose-5P. Phosphoribosyl pyrophosphate (PRPP) formed from ribose-5P is an activated compound used in the biosynthesis of histidine and purine/pyrimidine nucleotides. This pathway map also shows the Entner-Doudoroff pathway where 6-P-gluconate is dehydrated and then cleaved into pyruvate and glyceraldehyde-3P.

Modules complete in this genome:
Pentose phosphate pathway (Pentose phosphate cycle) (M00004)
PRPP biosynthesis, ribose-5P => PRPP (M00005)
Pentose phosphate pathway, oxidative phase, glucose-6P => ribulose-5P (M00006)
Pentose phosphate pathway, non-oxidative phase, fructose-6P => ribose-5P (M00007)
